AGORA2 Sarcina nov ERR1203929: Fatty acid oxidation
Organism: Sarcina nov ERR1203929
8 reactions and 4 genes.

reaction | equation | compartment | EC | gene rule | PMID
acetyl-CoA C-acyltransferase (butanoyl-CoA) (r) | Acetyl-CoA + Butanoyl-CoA ⇌ 3-Oxohexanoyl-CoA + CoA | cytosol | 2.3.1.16 | ERR1203929.contigs.RAST.CDS.851 or ERR1203929.contigs.RAST.CDS.851 | -
acetyl-CoA C-acyltransferase (hexanoyl-CoA) (r) | Acetyl-CoA + Hexanoyl-CoA (n-C6:0CoA) ⇌ 3-Oxooctanoyl-CoA + CoA | cytosol | 2.3.1.16 | ERR1203929.contigs.RAST.CDS.851 | -
acetyl-CoA C-acyltransferase (octanoyl-CoA) (r) | Acetyl-CoA + Octanoyl-CoA (n-C8:0CoA) ⇌ 3-Oxodecanoyl-CoA + CoA | cytosol | 2.3.1.16 | ERR1203929.contigs.RAST.CDS.851 | -
acetyl-CoA C-acyltransferase (decanoyl-CoA) (r) | Acetyl-CoA + Decanoyl-CoA (n-C10:0CoA) ⇌ 3-Oxododecanoyl-CoA + CoA | cytosol | 2.3.1.16 | ERR1203929.contigs.RAST.CDS.851 | -
acetyl-CoA C-acyltransferase (dodecanoyl-CoA) (r) | Acetyl-CoA + Dodecanoyl-CoA (n-C12:0CoA) ⇌ 3-Oxotetradecanoyl-CoA + CoA | cytosol | 2.3.1.16 | ERR1203929.contigs.RAST.CDS.851 | -
acetyl-CoA C-acyltransferase (tetradecanoyl-CoA) (r) | Acetyl-CoA + Tetradecanoyl-CoA (n-C14:0CoA) ⇌ 3-oxopalmitoyl-CoA(4-) + CoA | cytosol | 2.3.1.16 | ERR1203929.contigs.RAST.CDS.851 | -
Acetyl Coenzyme A Acp Transacylase | acyl carrier protein + Acetyl-CoA ⇌ Acetyl-ACP + CoA | cytosol | 2.3.1.38 | ERR1203929.contigs.RAST.CDS.1493 and ERR1203929.contigs.RAST.CDS.1490 | -
Malonyl Coenzyme A-Acp Transacylase | acyl carrier protein + Malonyl-CoA ⇌ CoA + Malonyl-[acyl-carrier protein] | cytosol | 2.3.1.85 | ERR1203929.contigs.RAST.CDS.1491 | -